Cofactor and Prosthetic Group Metabolism in an organism or community that the file does not name
Subsystem of lane121s003955_bin.1.s (franciscozorrilla/soil_auxo), a genome-scale metabolic model of an organism or community that the file does not name. It holds 6 reactions and 4 genes.
The model file names no subsystems; reactions are grouped by the subsystem or pathway that their identifiers have in BiGG, VMH, KEGG or MetaCyc, so a group may be only a fragment of its pathway.

1. Aminopyrimidine aminohydrolase
   H2O + Thiamin => 4-Amino-5-hydroxymethyl-2-methylpyrimidine + 4-Methyl-5-(2-hydroxyethyl)-thiazole + H+  (cytosol)

2. 4-(cytidine 5'-diphospho)-2-C-methyl-D-erythritol kinase
   4-(cytidine 5'-diphospho)-2-C-methyl-D-erythritol + ATP => 2-phospho-4-(cytidine 5'-diphospho)-2-C-methyl-D-erythritol + ADP + H+  (cytosol)

3. ATP:GTP 3'-diphosphotransferase, EC 2.7.6.5
   ATP + GTP => AMP + Guanosine 3'-diphosphate 5'-triphosphate + H+  (cytosol)

4. NAD kinase
   ATP + NAD+ => ADP + NADP+ + H+  (cytosol)

5. Riboflavin synthase
   4-(1-D-Ribitylamino)-5-aminouracil + 3,4-dihydroxy-2-butanone 4-phosphate => 6,7-Dimethyl-8-(1-D-ribityl)lumazine + 2 H2O + Phosphate  (cytosol)

6. Hydrogen peroxide reductase (thioredoxin), EC 1.11.1.15, 1.11.1.16
   Hydrogen peroxide + Reduced thioredoxin => 2 H2O + Oxidized thioredoxin  (cytosol)
   Genes: NODE_24_length_57269_cov_114_721395_56 or (NODE_3_length_307176_cov_123_262818_27 and NODE_4_length_301172_cov_102_433996_254) or (NODE_3_length_307176_cov_123_262818_27 and NODE_7_length_205114_cov_160_359442_88)

Genes: NODE_24_length_57269_cov_114_721395_56, NODE_3_length_307176_cov_123_262818_27, NODE_4_length_301172_cov_102_433996_254, NODE_7_length_205114_cov_160_359442_88